Pathway: Porphyrin metabolism - Ehrlichia chaffeensis Jax
KEGG pathway echj00860
Organism: Ehrlichia chaffeensis Jax (Prokaryotes > Bacteria > Alphaproteobacteria > Ehrlichia)
Genes are placed on KEGG's reference pathway by orthology. The organism may not use every step.
Class: Metabolism > Metabolism of cofactors and vitamins

Porphyrins are a group of chemical compounds with the backbone ring structure consisting of four linked pyrrole units. Metal complexes of porphyrins, as well as those of corrinoids with the one-carbon shorter ring structure, play important biological roles. They include iron-containing heme, magnesium-containing chlorophyll, nickel-containing coenzyme F430 and cobalt-containing cobamide (such as vitamin B12 coenzyme) as shown in this map.

Heme biosynthesis, plants and bacteria, glutamate => heme (module M00121, partly present):
1. L-Glutamate => L-Glutamyl-tRNA(Glu). tRNA(Glu) + L-Glutamate + ATP <=> L-Glutamyl-tRNA(Glu) + Diphosphate + AMP (R05578, EC 6.1.1.17). Catalysed by glutamyl-tRNA synthetase: ECHJAX_0528, ECHJAX_0886.
2. L-Glutamyl-tRNA(Glu) => (S)-4-Amino-5-oxopentanoate. Reaction R04109. No gene is listed for this step.
3. (S)-4-Amino-5-oxopentanoate => 5-Aminolevulinate. Reaction R02272. No gene is listed for this step.
4. 5-Aminolevulinate => Porphobilinogen. 2 5-Aminolevulinate <=> Porphobilinogen + 2 H2O (R00036, EC 4.2.1.24). Catalysed by porphobilinogen synthase: hemB (ECHJAX_0324).
5. Porphobilinogen => Hydroxymethylbilane. 4 Porphobilinogen + H2O <=> Hydroxymethylbilane + 4 Ammonia (R00084, EC 2.5.1.61). Catalysed by hydroxymethylbilane synthase: hemC (ECHJAX_0434).
6. Hydroxymethylbilane => Uroporphyrinogen III. Reaction R03165. No gene is listed for this step.
7. Uroporphyrinogen III => Coproporphyrinogen III. Uroporphyrinogen III <=> Coproporphyrinogen III + 4 CO2 (R03197, EC 4.1.1.37). Catalysed by uroporphyrinogen decarboxylase: hemE (ECHJAX_0001).
8. Coproporphyrinogen III => Protoporphyrinogen IX. Coproporphyrinogen III + Oxygen <=> Protoporphyrinogen IX + 2 CO2 + 2 H2O (R03220, EC 1.3.3.3). Catalysed by coproporphyrinogen III oxidase: ECHJAX_0540.
9. Protoporphyrinogen IX => Protoporphyrin. Protoporphyrinogen IX + 3 Acceptor <=> Protoporphyrin + 3 Reduced acceptor (R12605, EC 1.3.99.-). Catalysed by protoporphyrinogen IX oxidase: ECHJAX_0941.
10. Protoporphyrin => Heme. Protoporphyrin + Fe2+ <=> Heme + 2 H+ (R00310, EC 4.98.1.1). Catalysed by protoporphyrin/coproporphyrin ferrochelatase: hemH (ECHJAX_0722).

Further reactions:
* Coproporphyrin III => Fe-coproporphyrin III. Fe-coproporphyrin III + 2 H+ <=> Coproporphyrin III + Fe2+ (R11329, EC 4.99.1.9). Catalysed by protoporphyrin/coproporphyrin ferrochelatase: hemH.
* Glycine => 5-Aminolevulinate. Succinyl-CoA + Glycine <=> 5-Aminolevulinate + CoA + CO2 (R00830, EC 2.3.1.37). Catalysed by 5-aminolevulinate synthase: hemA (ECHJAX_0993).
* Uroporphyrinogen I => Coproporphyrinogen I. Uroporphyrinogen I <=> Coproporphyrinogen I + 4 CO2 (R04972, EC 4.1.1.37). Catalysed by uroporphyrinogen decarboxylase: hemE.
* Heme => Heme O. Heme + H2O + trans,trans-Farnesyl diphosphate <=> Heme O + Diphosphate (R07411, EC 2.5.1.141). Catalysed by heme o synthase: cyoE (ECHJAX_0160).
* Heme O => Heme A. Heme O + H2O + 2 Acceptor <=> Heme A + 2 Reduced acceptor (R07412, EC 1.17.99.9). Catalysed by heme a synthase: ECHJAX_0814.

Compounds on the reference map, across all species:
L-Glutamate; Heme; Glycine; L-Threonine; Cobamide coenzyme; 5-Aminolevulinate; Bilirubin; Biliverdin; Cytochrome c; Cob(II)alamin; Siroheme; Cob(I)alamin; Porphobilinogen; Aquacob(III)alamin; Hydroxymethylbilane; Uroporphyrinogen III; Protoporphyrinogen IX; Hemoglobin; Chlorophyllide; Protoporphyrin; Precorrin 2; Uroporphyrin III; 4,5-Dioxopentanoate; Cyanocobalamin; Protochlorophyllide; L-Glutamyl-tRNA(Glu); Transferrin[Fe(II)]2; Dimethylbenzimidazole; Transferrin[Fe(III)]2; (R)-1-Aminopropan-2-ol; Coproporphyrinogen III; Aminoimidazole ribotide; Magnesium protoporphyrin; (S)-4-Amino-5-oxopentanoate; D-1-Aminopropan-2-ol O-phosphate; Magnesium protoporphyrin monomethyl ester; N1-(5-Phospho-alpha-D-ribosyl)-5,6-dimethylbenzimidazole; Chlorophyll a; Chlorophyll b; Uroporphyrinogen I; Uroporphyrin I; Coproporphyrinogen I; Coproporphyrin I; Coproporphyrin III; Precorrin 3A; Cobyrinate; Cobinamide; alpha-Ribazole; Coenzyme F430; Sirohydrochlorin; Apoferritin; Apotransferrin; Oxyhemoglobin; Myoglobin; Cytochrome a; Catalase; Peroxidase; (3Z)-Phycocyanobilin; Bilirubin beta-diglucuronide; L-Urobilinogen; I-Urobilinogen; D-Urobilinogen; L-Urobilin; Urobilin; D-Urobilin; Pheophytin a; Bacteriopheophytin; (3Z)-Phycoerythrobilin; (3Z)-Phytochromobilin; Precorrin 6Y; Precorrin 6X; Hydrogenobyrinate; Precorrin 3B; Precorrin 4; Precorrin 8X; Precorrin 5; Hydrogenobyrinate a,c diamide; Cob(II)yrinate a,c diamide; Cob(I)yrinate a,c diamide; Adenosyl cobyrinate a,c diamide; Adenosyl cobyrinate hexaamide; Adenosyl cobinamide; Adenosyl cobinamide phosphate; Adenosine-GDP-cobinamide; Bacteriochlorophyll a; Bacteriochlorophyll b; Cobalt-sirohydrochlorin; Cobalt-precorrin 4; Cobalt-precorrin 6; Cobalt-dihydro-precorrin 6; Cobalt-precorrin 8; 15,16-Dihydrobiliverdin; 13(1)-Hydroxy-magnesium-protoporphyrin IX 13-monomethyl ester; 13(1)-Oxo-magnesium-protoporphyrin IX 13-monomethyl ester; Divinylprotochlorophyllide; Divinyl chlorophyllide a; Divinylchlorophyll a; Zn-Bacteriochlorophyll a; L-Threonine O-3-phosphate; Fe2+; Fe3+; Heme A; Heme O; Cobalt-precorrin 5A; Cobalt-precorrin 5B; Cobalt-precorrin 7; 7(1)-Hydroxychlorophyllide a; Chlorophyllide b; Cobalt-factor III; Pheophorbide a; Red chlorophyll catabolite; Pyropheophorbide a; Primary fluorescent chlorophyll catabolite; 7(1)-Hydroxychlorophyll a; 3-Vinylbacteriochlorophyllide a; 3-Hydroxyethylbacteriochlorophyllide a; 3-Hydroxyethylchlorophyllide a; Bacteriochlorophyllide a; Bacteriochlorophyllide b; 8-Ethyl-12-methyl-3-vinylbacteriochlorophyllide d; Bacteriochlorophyllide d; Bacteriochlorophyllide c; Bacteriochlorophyll d; Bacteriochlorophyll c; Ferritin; 5-Oxo-delta-bilirubin; Geranylgeranyl bacteriochlorophyllide a; Fe-coproporphyrin III; 8,12-Diethyl-3-vinylbacteriochlorophyllide d; 12-Ethyl-8-propyl-3-vinylbacteriochlorophyllide d; 12-Ethyl-8-isobutyl-3-vinylbacteriochlorophyllide d; 8-Ethyl-12-methylbacteriochlorophyllide d; 8,12-Diethylbacteriochlorophyllide d; 12-Ethyl-8-propylbacteriochlorophyllide d; 12-Ethyl-8-isobutylbacteriochlorophyllide d; Geranylgeranyl bacteriochlorophyllide b; Nickel-sirohydrochlorin; Nickel-sirohydrochlorin a,c-diamide; 15,17(3)-Seco-F430-17(3)-acid; Bacteriochlorophyllide e; Biliverdin-IX-delta; Biliverdin-IX-beta; 5-Hydroxybenzimidazole; 12,18-Didecarboxysiroheme; Dihydro-heme d1; Heme d1; 5-Methoxybenzimidazole; 5-Methoxy-6-methylbenzimidazole

Related pathways:
* Purine metabolism; Alanine, aspartate and glutamate metabolism; Glycine, serine and threonine metabolism; Riboflavin metabolism
